MJR8396C (wtscott31/megasphaera-mjr8396c-gem): mono-trans, poly-cis decaprenyl phosphate biosynthesis
Organism: an organism or community that the file does not name
3 reactions and 1 gene.

reaction | equation | compartment | EC | gene rule | PMID
rxn00830_c0: Isopentenyl-diphosphate delta3-delta2-isomerase | Isopentenyldiphosphate <-> DMAPP | cytosol | 5.3.3.2 | - | -
rxn01213_c0: Dimethylallyl-diphosphate:isopentenyl-diphosphate | Isopentenyldiphosphate + DMAPP <-> PPi + H+ + Geranyldiphosphate | cytosol | 2.5.1.1 | KQ958188_1_18 | -
rxn13773_c0: Isopentenyl phosphate isomerase | Isopentenyl phosphate <-> DMAP | cytosol | 5.3.3.2 | - | -